De Novo Triacylglycerol Biosynthesis TG(8:0/a-17:0/i-19:0) (SMP0110257, PW111300)

Organism: Bos taurus
Category: Metabolic
Propagated by homology from PW038357

Description
A triglyceride (TG, triacylglycerol, TAG, or triacylglyceride) is an ester derived from glycerol and three fatty acids. Triglycerides are the main constituents of body fat in humans and other animals, as well as vegetable fat. They are also present in the blood to enable the bidirectional transference of adipose fat and blood glucose from the liver, and are a major component of human skin oils (Wikipedia). De novo biosynthesis of triglycerides is also known as the phosphatidic acid pathway, and it is mainly associated with the liver and adipose tissue. All membrane-localized enzymes are coloured dark green in the image. First, dihydroxyacetone phosphate (or glycerone phosphate) from glycolysis is used by the cytosolic enzyme glycerol-3-phosphate dehydrogenase [NAD(+)] to synthesize sn-glycerol 3-phosphate. Second, the mitochondrial outer membrane enzyme glycerol-3-phosphate acyltransferase esterifies an acyl-group to the sn-1 position of sn-glycerol 3-phosphate to form 1-acyl-sn-glycerol 3-phosphate (lysophosphatidic acid or LPA). The next three steps are localized to the endoplasmic reticulum membrane. The enzyme 1-acyl-sn-glycerol-3-phosphate acyltransferase converts LPA into phosphatidic acid (1,2-diacyl-sn-glycerol 3-phosphate) by esterifying an acyl-group to the sn-2 position of the glycerol backbone. Next, magnesium-dependent phosphatidate phosphatase catalyzes the conversion of phosphatidic acid into diacylglycerol. Last, the enzyme diacylglycerol O-acyltransferase synthesizes triacylglycerol from diacylglycerol and a fatty acyl-CoA.

Reactions
1. NADH + Dihydroxyacetone phosphate + Hydrogen Ion => NAD + Glycerol 3-phosphate; enzyme: Glycerol-3-phosphate dehydrogenase [NAD(+)], cytoplasmic (GPD1)
2. Octanoyl-CoA + Glycerol 3-phosphate => Coenzyme A + LPA(8:0/0:0); enzyme: Dihydroxyacetone phosphate acyltransferase (GNPAT)
3. Transport: LPA(8:0/0:0) [Mitochondrial Outer Membrane] => LPA(8:0/0:0) [Endoplasmic Reticulum Membrane]
4. LPA(8:0/0:0) + Anteisoheptadecanoyl-CoA => Coenzyme A + PA(8:0/a-17:0); enzyme: 1-acyl-sn-glycerol-3-phosphate acyltransferase alpha (AGPAT1)
5. PA(8:0/a-17:0) + Water => DG(8:0/a-17:0/0:0) + Phosphate; enzyme: Lipin 1 (LPIN1)
6. DG(8:0/a-17:0/0:0) + Isononadecanoyl-CoA => Coenzyme A + TG(8:0/a-17:0/i-19:0); enzyme: Diacylglycerol O-acyltransferase 1 (DGAT1)

Linked pathways
Glycolysis via Dihydroxyacetone phosphate

Proteins
Glycerol-3-phosphate dehydrogenase [NAD(+)], cytoplasmic (GPD1, Q5EA88); Dihydroxyacetone phosphate acyltransferase (GNPAT, A4IF87); Lipin 1 (LPIN1, E1BPE8); Diacylglycerol O-acyltransferase 1 (DGAT1, Q8MK44); 1-acyl-sn-glycerol-3-phosphate acyltransferase alpha (AGPAT1, Q95JH2)

Metabolites
Anteisoheptadecanoyl-CoA; Coenzyme A; DG(8:0/a-17:0/0:0); Dihydroxyacetone phosphate; Glycerol 3-phosphate; Hydrogen Ion; Isononadecanoyl-CoA; LPA(8:0/0:0); NAD; NADH; Octanoyl-CoA; PA(8:0/a-17:0); Phosphate; TG(8:0/a-17:0/i-19:0); Water

References
PMID 8944226